Cell Envelope Biosynthesis in an organism or community that the file does not name
Subsystem of P3_G9 (Mvgnu/glyclact), a genome-scale metabolic model of an organism or community that the file does not name. It holds 31 reactions and 29 genes.
The model file names no subsystems; reactions are grouped by the subsystem or pathway that their identifiers have in BiGG, VMH, KEGG or MetaCyc, so a group may be only a fragment of its pathway.

1. D-alanine-D-alanine ligase (reversible), EC 6.3.2.4
   2 D-Alanine + ATP ⇌ ADP + D-Alanyl-D-alanine + H+ + Phosphate  (cytosol)
   Genes: FAFGDGMC_01833 or FAFGDGMC_03167 or FAFGDGMC_05757

2. UDP-N-acetylmuramoyl-L-alanyl-D-glutamyl-meso-2,6-diaminopimeloyl-D-alanyl-D-alanine synthetase, EC 6.3.2.10
   D-Alanyl-D-alanine + ATP + UDP-N-acetylmuramoyl-L-alanyl-D-gamma-glutamyl-meso-2,6-diaminopimelate → ADP + H+ + Phosphate + UDP-N-acetylmuramoyl-L-alanyl-D-glutamyl-meso-2,6-diaminopimeloyl-D-alanyl-D-alanine  (cytosol)
   Genes: FAFGDGMC_04213

3. Phospho-N-acetylmuramoyl-pentapeptide-transferase (meso-2,6-diaminopimelate), EC 2.7.8.13
   Undecaprenyl phosphate + UDP-N-acetylmuramoyl-L-alanyl-D-glutamyl-meso-2,6-diaminopimeloyl-D-alanyl-D-alanine → Undecaprenyl-diphospho-N-acetylmuramoyl-L-alanyl-D-glutamyl-meso-2,6-diaminopimeloyl-D-alanyl-D-alanine + UMP  (cytosol)
   Genes: FAFGDGMC_03758 or FAFGDGMC_04212

4. UDP-N-acetylglucosamine-N-acetylmuramyl-(pentapeptide)pyrophosphoryl-undecaprenol N-acetylglucosamine transferase, EC 2.4.1.227
   UDP-N-acetyl-D-glucosamine + Undecaprenyl-diphospho-N-acetylmuramoyl-L-alanyl-D-glutamyl-meso-2,6-diaminopimeloyl-D-alanyl-D-alanine → H+ + Undecaprenyl-diphospho-N-acetylmuramoyl-(N-acetylglucosamine)-L-ala-D-glu-meso-2,6-diaminopimeloyl-D-ala-D-ala + UDP  (cytosol)
   Genes: FAFGDGMC_03150 or FAFGDGMC_05183

5. Fatty-acid-CoA thioesterase (tetradecanoate), EC 3.1.2.2
   H2O + Tetradecanoyl-CoA (n-C14:0CoA) → Coenzyme A + H+ + Tetradecanoate (n-C14:0)  (cytosol)
   Genes: FAFGDGMC_00218

6. Fatty-acid-CoA thioesterase (hexadecanoate), EC 3.1.2.2, 3.1.2.22
   H2O + Palmitoyl-CoA (n-C16:0CoA) → Coenzyme A + H+ + Hexadecanoate (n-C16:0)  (cytosol)
   Genes: FAFGDGMC_00218

7. Fatty-acid-CoA thioesterase (octadecenoate)
   H2O + Octadecenoyl-CoA (n-C18:1CoA) → Coenzyme A + H+ + Octadecenoate (n-C18:1)  (cytosol)

8. Fatty-acid-CoA ligase (tetradecenoate transport via vectoral Co-A coupling)
   ATP [cytosol] + Coenzyme A [cytosol] + H+ [periplasm] + Tetradecenoate (n-C14:1) [periplasm] → AMP [cytosol] + H+ [cytosol] + Diphosphate [cytosol] + Tetradecenoyl-CoA (n-C14:1CoA) [cytosol]

9. Fatty-acid-CoA thioesterase (tetradecenoate)
   H2O + Tetradecenoyl-CoA (n-C14:1CoA) → Coenzyme A + H+ + Tetradecenoate (n-C14:1)  (cytosol)

10. Acyl-[acyl-carrier-protein] synthetase  (n-C14:1), EC 6.2.1.20
   Acyl carrier protein + ATP + Tetradecenoate (n-C14:1) → AMP + Diphosphate + Cis-tetradec-7-enoyl-[acyl-carrier protein] (n-C14:1)  (cytosol)
   Genes: FAFGDGMC_02451

11. Fatty-acid-CoA ligase (hexadecenoate transport via vectoral Co-A coupling)
   ATP [cytosol] + Coenzyme A [cytosol] + H+ [periplasm] + Hexadecenoate (n-C16:1) [periplasm] → AMP [cytosol] + H+ [cytosol] + Hexadecenoyl-CoA (n-C16:1CoA) [cytosol] + Diphosphate [cytosol]

12. Fatty-acid-CoA thioesterase (hexadecenoate)
   H2O + Hexadecenoyl-CoA (n-C16:1CoA) → Coenzyme A + H+ + Hexadecenoate (n-C16:1)  (cytosol)
   Genes: FAFGDGMC_00218

13. Acyl-[acyl-carrier-protein] synthetase  (n-C16:1)
   Acyl carrier protein + ATP + Hexadecenoate (n-C16:1) → AMP + Cis-hexadec-9-enoyl-[acyl-carrier protein] (n-C16:1) + Diphosphate  (cytosol)
   Genes: FAFGDGMC_02451

14. Glucosamine-1-phosphate N-acetyltransferase, EC 2.3.1.157, 2.3.1.4
   Acetyl-CoA + D-Glucosamine 1-phosphate → N-Acetyl-D-glucosamine 1-phosphate + Coenzyme A + H+  (cytosol)
   Genes: FAFGDGMC_05699

15. UDP-N-acetylglucosamine diphosphorylase, EC 2.7.7.23
   N-Acetyl-D-glucosamine 1-phosphate + H+ + UTP → Diphosphate + UDP-N-acetyl-D-glucosamine  (cytosol)
   Genes: FAFGDGMC_05699

16. UDP-N-acetylglucosamine 1-carboxyvinyltransferase, EC 2.5.1.7
   Phosphoenolpyruvate + UDP-N-acetyl-D-glucosamine → Phosphate + UDP-N-acetyl-3-O-(1-carboxyvinyl)-D-glucosamine  (cytosol)
   Genes: FAFGDGMC_02070 or FAFGDGMC_03414 or FAFGDGMC_04208 or FAFGDGMC_06464

17. UDP-N-acetylenolpyruvoylglucosamine reductase, EC 1.3.1.98
   H+ + Nicotinamide adenine dinucleotide phosphate - reduced + UDP-N-acetyl-3-O-(1-carboxyvinyl)-D-glucosamine → Nicotinamide adenine dinucleotide phosphate + UDP-N-acetylmuramate  (cytosol)
   Genes: FAFGDGMC_04209

18. UDP-N-acetylmuramoyl-L-alanine synthetase, EC 6.3.2.8
   L-Alanine + ATP + UDP-N-acetylmuramate → ADP + H+ + Phosphate + UDP-N-acetylmuramoyl-L-alanine  (cytosol)
   Genes: FAFGDGMC_04975

19. UDP-N-acetylmuramoyl-L-alanyl-D-glutamate synthetase, EC 6.3.2.9
   ATP + D-Glutamate + UDP-N-acetylmuramoyl-L-alanine → ADP + H+ + Phosphate + UDP-N-acetylmuramoyl-L-alanyl-D-glutamate  (cytosol)
   Genes: FAFGDGMC_04211

20. UDP-N-acetylmuramoyl-L-alanyl-D-glutamyl-meso-2,6-diaminopimelate synthetase, EC 6.3.2.13
   Meso-2,6-Diaminoheptanedioate + ATP + UDP-N-acetylmuramoyl-L-alanyl-D-glutamate → ADP + H+ + Phosphate + UDP-N-acetylmuramoyl-L-alanyl-D-gamma-glutamyl-meso-2,6-diaminopimelate  (cytosol)
   Genes: FAFGDGMC_04214

21. UTP-glucose-1-phosphate uridylyltransferase (irreversible), EC 2.7.7.64, 2.7.7.9
   D-Glucose 1-phosphate + H+ + UTP → Diphosphate + UDPglucose  (cytosol)
   Genes: FAFGDGMC_03905 or FAFGDGMC_06213

22. Glutamine-fructose-6-phosphate transaminase, EC 2.6.1.16
   D-Fructose 6-phosphate + L-Glutamine → D-Glucosamine 6-phosphate + L-Glutamate  (cytosol)
   Genes: FAFGDGMC_03378

23. Phosphoglucosamine mutase, EC 5.4.2.10
   D-Glucosamine 1-phosphate ⇌ D-Glucosamine 6-phosphate  (cytosol)
   Genes: FAFGDGMC_03380

24. Glutamate racemase, EC 5.1.1.3
   D-Glutamate ⇌ L-Glutamate  (cytosol)
   Genes: FAFGDGMC_01675 or FAFGDGMC_02905

25. Mannose-1-phosphate guanylyltransferase (GDP), EC 2.7.7.22
   GDP + H+ + D-Mannose 1-phosphate → GDP-D-mannose + Phosphate  (cytosol)
   Genes: FAFGDGMC_02425 or FAFGDGMC_03958 or FAFGDGMC_06211

26. GDP-mannose mannosyl hydrolase
   GDP-D-mannose + H2O → GDP + H+ + D-Mannose  (cytosol)

27. Undecaprenyl-diphosphatase
   H2O + Undecaprenyl diphosphate → H+ + Phosphate + Undecaprenyl phosphate  (cytosol)
   Genes: FAFGDGMC_05784

28. Acyl-[acyl-carrier-protein] synthetase  (n-C12:0), EC 6.2.1.
   Acyl carrier protein + ATP + Dodecanoate (n-C12:0) → AMP + Dodecanoyl-ACP (n-C12:0ACP) + Diphosphate  (cytosol)
   Genes: FAFGDGMC_02451

29. Acyl-[acyl-carrier-protein] synthetase  (n-C8:0), EC 6.2.1.
   Acyl carrier protein + ATP + Octanoate (n-C8:0) → AMP + Octanoyl-ACP (n-C8:0ACP) + Diphosphate  (cytosol)
   Genes: FAFGDGMC_02451

30. Fatty-acyl-ACP hydrolase, EC 3.1.2.21
   H2O + Octanoyl-ACP (n-C8:0ACP) → Acyl carrier protein + H+ + Octanoate (n-C8:0)  (cytosol)

Boundary reactions, extracellular space, leaves the system: Undecaprenyl phosphate.

Genes: FAFGDGMC_02451, FAFGDGMC_01833, FAFGDGMC_03167, FAFGDGMC_05757, FAFGDGMC_00218, FAFGDGMC_05699, FAFGDGMC_03905, FAFGDGMC_06213, FAFGDGMC_03378, FAFGDGMC_01675, FAFGDGMC_02905, FAFGDGMC_02425, FAFGDGMC_03958, FAFGDGMC_06211, FAFGDGMC_03758, FAFGDGMC_04212, FAFGDGMC_03380, FAFGDGMC_04214, FAFGDGMC_02070, FAFGDGMC_03414, FAFGDGMC_04208, FAFGDGMC_06464, FAFGDGMC_03150, FAFGDGMC_05183, FAFGDGMC_04211, FAFGDGMC_04975, FAFGDGMC_04209, FAFGDGMC_05784, FAFGDGMC_04213